One subsystem of AGORA2 Yersinia enterocolitica subsp palearctica PhRBD Ye1, a genome-scale metabolic model of Yersinia enterocolitica subsp palearctica PhRBD Ye1, version 2.01: 14 reactions and 21 genes.

reaction | equation | compartment | EC | gene rule | PMID
4-amino-5-hydroxymethyl-2-methylpyrimidine synthetase | 5-amino-1-(5-phospho-D-ribosyl)imidazole + H2O -> 4-Amino-5-hydroxymethyl-2-methylpyrimidine + glycolaldehyde + 0.5 O2 + phosphate | cytosol | - | IOK_RS01090 | -
hydroxymethylpyrimidine kinase (ATP) | 4-Amino-5-hydroxymethyl-2-methylpyrimidine + ATP -> 4-Amino-2-methyl-5-phosphomethylpyrimidine + ADP + H+ | cytosol | 2.7.1.49 | IOK_RS08785 | -
phosphomethylpyrimidine kinase | 4-Amino-2-methyl-5-phosphomethylpyrimidine + ATP -> 2-Methyl-4-amino-5-hydroxymethylpyrimidine diphosphate + ADP | cytosol | 2.7.4.7 | 1071969.3.2253_18.peg | -
thiamine-phosphate diphosphorylase | 2-Methyl-4-amino-5-hydroxymethylpyrimidine diphosphate + 4-Methyl-5-(2-phosphoethyl)-thiazole + H+ -> Diphosphate + Thiamin monophosphate | cytosol | 2.5.1.3 | IOK_RS01085 | -
thiamine-phosphate kinase | ATP + Thiamin monophosphate -> ADP + Thiamine diphosphate | cytosol | 2.7.4.16 | WP_005166506.1 or IOK_RS00285 | -
Thiamine-phosphate diphosphorylase | 2-Methyl-4-amino-5-hydroxymethylpyrimidine diphosphate + 4-Methyl-5-[2-(phosphonooxy)ethyl]-1,3-thiazole-2-carboxylate + 2 H+ <-> CO2 + Diphosphate + Thiamin monophosphate | cytosol | - | 1071969.3.3959_5.peg | -
4-amino-2-methyl-5-phosphomethylpyrimidine synthetase | 5-amino-1-(5-phospho-D-ribosyl)imidazole + H2O + NAD+ -> 4-Amino-2-methyl-5-phosphomethylpyrimidine + 2 Formate + 3 H+ + NADH | cytosol | - | - | -
4-amino-2-methyl-5-phosphomethylpyrimidine synthetase | 5-amino-1-(5-phospho-D-ribosyl)imidazole + S-Adenosyl-L-methionine -> 4-Amino-2-methyl-5-phosphomethylpyrimidine + carbon monoxide + 5-Deoxyadenosine + Formate + 2 H+ + L-methionine | cytosol | - | 1071969.3.3958_16.peg | -
tRNA uracil 4-sulfurtransferase | Adenylyl-[ThiS protein] + S-sulfanylcysteine-[IscS protein] + NADPH <-> AMP + HS-[IscS protein] + NADP+ + Thiocarboxy-[ThiS protein] | cytosol | - | 1071969.3.2735_15.peg | -
Thiazole synthase | 1-deoxy-D-xylulose 5-phosphate + Iminoglycine + Thiocarboxy-[ThiS protein] <-> 2-[(2R,5Z)-2-Carboxy-4-methylthiazol-5(2H)-ylidene]ethyl phosphate + 2 H2O + H+ + [ThiS protein] | cytosol | - | 1071969.3.3962.peg | -
thiazole phosphate synthesis | ATP + L-cysteine + 1-deoxy-D-xylulose 5-phosphate + L-tyrosine -> 4-Hydroxy-benzyl alcohol + 4-Methyl-5-(2-phosphoethyl)-thiazole + L-alanine + AMP + CO2 + H2O + H+ + Diphosphate | cytosol | - | unknown gene and WP_032899846.1 and unknown gene and IOK_RS01075 and IOK_RS01080 and IOK_RS01070 | -
thiamine kinase | ATP + Thiamin -> ADP + H+ + Thiamin monophosphate | cytosol | 2.7.1.89 | (IOK_RS15585 or WP_005157990.1) or WP_005157439.1 | -
thiaminase | H2O + Thiamin -> 4-Amino-5-hydroxymethyl-2-methylpyrimidine + 4-Methyl-5-(2-hydroxyethyl)-thiazole + H+ | cytosol | 3.5.99.2 | IOK_RS06970 or WP_005163359.1 | -
hydroxyethylthiazole kinase | 4-Methyl-5-(2-hydroxyethyl)-thiazole + ATP -> 4-Methyl-5-(2-phosphoethyl)-thiazole + ADP + H+ | cytosol | 2.7.1.50 | IOK_RS16950 or WP_005157239.1 | -

Genes: IOK_RS01090, 1071969.3.3958_16.peg, 1071969.3.3962.peg, IOK_RS16950, WP_005157239.1, IOK_RS08785, 1071969.3.2253_18.peg, 1071969.3.2735_15.peg, WP_032899846.1, IOK_RS01075, IOK_RS01080, IOK_RS01070, IOK_RS15585, WP_005157990.1, WP_005157439.1, IOK_RS06970, WP_005163359.1, WP_005166506.1, IOK_RS00285, IOK_RS01085, 1071969.3.3959_5.peg

Subsystem: Thiamine metabolism